Iron uptake and metabolism in an organism or community that the file does not name
Subsystem of SRR9206197.asm1 (Gibbons-Lab/2021_microbiome_course_data), a genome-scale metabolic model of an organism or community that the file does not name. It holds 8 reactions and 4 genes.
The model file names no subsystems; reactions are grouped by the subsystem or pathway that their identifiers have in BiGG, VMH, KEGG or MetaCyc, so a group may be only a fragment of its pathway.

reaction | equation | compartment | EC | gene rule | PMID
CMCBTFtpp: Carboxymycobactin secretion  to periplasm | Carboxymycobactin T (R=8 carbon, final carbon is carboxyl group) [cytosol] + H+ [periplasm] → Carboxymycobactin T (R=8 carbon, final carbon is carboxyl group) [periplasm] + H+ [cytosol] | several | - | - | -
CMCBTFtex: Carboxymycobactin secretion  to extracellular | Carboxymycobactin T (R=8 carbon, final carbon is carboxyl group) [periplasm] + H+ [periplasm] → Carboxymycobactin T (R=8 carbon, final carbon is carboxyl group) [extracellular space] + H+ [cytosol] | several | - | - | -
FE3DCIT2abcpp: Iron transport from ferric dicitrate via ABC system  periplasm | ATP [cytosol] + Fe(III)dicitrate [periplasm] + H2O [cytosol] → ADP [cytosol] + Fe(III)dicitrate [cytosol] + H+ [cytosol] + Phosphate [cytosol] | several | - | k141_120_32 and k141_143_8 | -
FE3DCITCH: Ferric dicitrate chelation | 2 Citrate + Iron (Fe3+) ⇌ Fe(III)dicitrate | cytosol | - | none (spontaneous) | -
FE3PYOVD2tonex: Ferrypioverdine  Pputida specific  Ton dependent transport | Ferrypyoverdine P putida KT2440 specific [extracellular space] + H+ [periplasm] → Ferrypyoverdine P putida KT2440 specific [periplasm] + H+ [cytosol] | several | - | - | -
FE3PYOVDDR2: Ferrypyoverdine  dissociation reduction  Pputida specific | 2 Ferrypyoverdine P putida KT2440 specific + Reduced pyrroloquinoline-quinone ⇌ 2 Fe2+ + 2 H+ + Pyrroloquinoline-quinone + 2 Pyoverdine P putida specific | periplasm | - | - | -
PYOVD2tex: Pyoverdine export system | ATP [cytosol] + H2O [cytosol] + Pyoverdine P putida specific [periplasm] → ADP [cytosol] + H+ [cytosol] + Phosphate [cytosol] + Pyoverdine P putida specific [extracellular space] | several | - | k141_35_28 and k141_68_273 | -
FE3PYOVDL2: Ferripyoverdine complex formation  P putida KT2440 specific | Iron (Fe3+) + Pyoverdine P putida specific ⇌ Ferrypyoverdine P putida KT2440 specific | extracellular space | - | none (spontaneous) | -